Lactobacillus mucosae LM1 (Tjmoutinho/Lactobacillus): Methane metabolism
Organism: Limosilactobacillus mucosae LM1
3 reactions and 5 genes.
The model file names no subsystems; reactions are grouped by the subsystem or pathway that their identifiers have in BiGG, VMH, KEGG or MetaCyc, so a group may be only a fragment of its pathway.

- D-arabino-6-Phospho-hex-3-ulose ⇌ D-fructose-6-phosphate in the cytosol. D-arabino-hex-3-ulose-6-phosphate isomerase (EC 5.3.1.27), encoded by 1130798_._3_._peg_._1645 or 1130798_._3_._peg_._1208.
- ATP + D-fructose-6-phosphate ⇌ ADP + H+ + D-fructose-1,6-bisphosphate in the cytosol. ATP:D-fructose-6-phosphate 1-phosphotransferase (EC 2.7.1.11), encoded by 1130798_._3_._peg_._1504 or 1130798_._3_._peg_._987.
- H2O + D-fructose-1,6-bisphosphate → Phosphate + D-fructose-6-phosphate in the cytosol. D-Fructose-1,6-bisphosphate 1-phosphohydrolase (EC 3.1.3.11), encoded by 1130798_._3_._peg_._640.